# Microbial metabolism in diverse environments - Cytobacillus gottheilii (part 2 of 2)
KEGG pathway cgot01120
Organism: Cytobacillus gottheilii (Prokaryotes > Bacteria > Bacilli > Cytobacillus)
Genes are placed on KEGG's reference pathway by orthology. The organism may not use every step.
Only part of this genome's gene assignments is listed here.

## Further reactions
Glycolate <=> Glyoxylate. Glycolate + Acceptor <=> Glyoxylate + Reduced acceptor (R00476, EC 1.1.99.14). Catalysed by glycolate dehydrogenase FAD-linked subunit: glcD; glycolate dehydrogenase iron-sulfur subunit: J1899_08475.
Glycolate <=> Glyoxylate. Glycolate + NAD+ <=> Glyoxylate + NADH + H+ (R00717, EC 1.1.1.26). Catalysed by glyoxylate reductase: J1899_02455.
Pyruvate <=> Phosphoenolpyruvate. ATP + Pyruvate <=> ADP + Phosphoenolpyruvate (R00200, EC 2.7.1.40). Catalysed by pyruvate kinase: pyk (J1899_16810).
Pyruvate <=> Acetyl-CoA. Pyruvate + CoA + NAD+ <=> Acetyl-CoA + CO2 + NADH + H+ (R00209, EC 1.2.1.104). Catalysed by pyruvate dehydrogenase E1 component subunit alpha: pdhA (J1899_08820); pyruvate dehydrogenase E1 component subunit beta: J1899_08825; dihydrolipoyl dehydrogenase: lpdA (J1899_08835), lpdA (J1899_11710), lpdA (J1899_14780), lpdA (J1899_17425); pyruvate dehydrogenase E2 component (dihydrolipoyllysine-residue acetyltransferase): J1899_08830, J1899_17430.
Pyruvate <=> Acetyl-CoA. Acetyl-CoA + Formate <=> CoA + Pyruvate (R00212, EC 2.3.1.54). Catalysed by formate C-acetyltransferase: pflB (J1899_12350).
(S)-3-Hydroxybutanoyl-CoA <=> Acetoacetyl-CoA. (S)-3-Hydroxybutanoyl-CoA + NADP+ <=> Acetoacetyl-CoA + NADPH + H+ (R01976, EC 1.1.1.157). Catalysed by 3-hydroxybutyryl-CoA dehydrogenase: J1899_21090.
L-Glutamate <=> L-Glutamine. 2 L-Glutamate + NADP+ <=> L-Glutamine + 2-Oxoglutarate + NADPH + H+ (R00114, EC 1.4.1.13). Catalysed by glutamate synthase (NADPH) large chain: J1899_04905.
L-Glutamate <=> 2-Oxoglutarate. L-Glutamate + NAD+ + H2O <=> 2-Oxoglutarate + Ammonia + NADH + H+ (R00243, EC 1.4.1.2). Catalysed by glutamate dehydrogenase: J1899_14305.
2-Oxoglutarate <=> Succinyl-CoA. 2-Oxoglutarate + CoA + NAD+ <=> Succinyl-CoA + CO2 + NADH + H+ (R08549, EC 1.2.1.105). Catalysed by 2-oxoglutarate dehydrogenase E1 component: J1899_11700, J1899_12480; dihydrolipoyl dehydrogenase: lpdA; 2-oxoglutarate dehydrogenase E2 component (dihydrolipoamide succinyltransferase): odhB (J1899_11695), odhB (J1899_12475).
4-Aminobutanoate <=> Succinate semialdehyde. 4-Aminobutanoate + 2-Oxoglutarate <=> Succinate semialdehyde + L-Glutamate (R01648, EC 2.6.1.19). Catalysed by 4-aminobutyrate aminotransferase / (S)-3-amino-2-methylpropionate transaminase / 5-aminovalerate transaminase: gabT.
L-Glutamyl-tRNA(Glu) <=> (S)-4-Amino-5-oxopentanoate. L-Glutamyl-tRNA(Glu) + NADPH + H+ <=> (S)-4-Amino-5-oxopentanoate + tRNA(Glu) + NADP+ (R04109, EC 1.2.1.70). Catalysed by glutamyl-tRNA reductase: J1899_16325.
(S)-4-Amino-5-oxopentanoate <=> 5-Aminolevulinate. 5-Aminolevulinate <=> (S)-4-Amino-5-oxopentanoate (R02272, EC 5.4.3.8). Catalysed by glutamate-1-semialdehyde 2,1-aminomutase: J1899_04910, hemL (J1899_16300).
5-Aminolevulinate <=> Porphobilinogen. 2 5-Aminolevulinate <=> Porphobilinogen + 2 H2O (R00036, EC 4.2.1.24). Catalysed by porphobilinogen synthase: hemB (J1899_16305).
Porphobilinogen <=> Hydroxymethylbilane. 4 Porphobilinogen + H2O <=> Hydroxymethylbilane + 4 Ammonia (R00084, EC 2.5.1.61). Catalysed by hydroxymethylbilane synthase: hemC (J1899_16315).
Hydroxymethylbilane <=> Uroporphyrinogen III. Hydroxymethylbilane <=> Uroporphyrinogen III + H2O (R03165, EC 4.2.1.75). Catalysed by uroporphyrinogen-III synthase: J1899_16310; uroporphyrinogen III methyltransferase / synthase: cobA (J1899_04400).
Uroporphyrinogen III <=> Precorrin 2. 2 S-Adenosyl-L-methionine + Uroporphyrinogen III <=> 2 S-Adenosyl-L-homocysteine + Precorrin 2 (R03194, EC 2.1.1.107). Catalysed by uroporphyrinogen III methyltransferase / synthase: cobA.
3-Phospho-D-glycerate <=> 3-Phosphonooxypyruvate. 3-Phospho-D-glycerate + NAD+ <=> 3-Phosphonooxypyruvate + NADH + H+ (R01513, EC 1.1.1.95). Catalysed by D-3-phosphoglycerate dehydrogenase / 2-oxoglutarate reductase: J1899_02260, J1899_04480, J1899_04650, J1899_14360, J1899_17450.
Glycerone phosphate <=> Methylglyoxal. Glycerone phosphate <=> Methylglyoxal + Orthophosphate (R01016, EC 4.2.3.3). Catalysed by methylglyoxal synthase: J1899_14060.
D-Ribose 5-phosphate <=> 5-Phospho-alpha-D-ribose 1-diphosphate. ATP + D-Ribose 5-phosphate <=> AMP + 5-Phospho-alpha-D-ribose 1-diphosphate (R01049, EC 2.7.6.1). Catalysed by ribose-phosphate pyrophosphokinase: J1899_00310.
D-Lysine <=> 6-Amino-2-oxohexanoate. D-Lysine + 2-Oxo acid <=> 6-Amino-2-oxohexanoate + D-Amino acid (R02851, EC 2.6.1.21). Catalysed by D-alanine transaminase: dat (J1899_17250).
L-Serine <=> O-Acetyl-L-serine. L-Serine + Acetyl-CoA <=> O-Acetyl-L-serine + CoA (R00586, EC 2.3.1.30). Catalysed by serine O-acetyltransferase: cysE (J1899_00610).
Hydrogen sulfide + O-Acetyl-L-serine <=> Acetate + L-Cysteine. O-Acetyl-L-serine + Hydrogen sulfide <=> L-Cysteine + Acetate (R00897, EC 2.5.1.47). Catalysed by cysteine synthase: cysK (J1899_00430).
L-Serine <=> 5,10-Methylenetetrahydromethanopterin. L-Serine + 5,6,7,8-Tetrahydromethanopterin <=> 5,10-Methylenetetrahydromethanopterin + Glycine + H2O (R09099, EC 2.1.2.1). Catalysed by glycine hydroxymethyltransferase: J1899_20935.
2-Phospho-D-glycerate <=> 3-Phospho-D-glycerate (R01518, EC 5.4.2.11, 5.4.2.12). Catalysed by 2,3-bisphosphoglycerate-dependent phosphoglycerate mutase: J1899_01295, J1899_04440, J1899_14665; 2,3-bisphosphoglycerate-independent phosphoglycerate mutase: J1899_19500.
6-Phospho-D-gluconate <=> 6-Phospho-2-dehydro-D-gluconate. 6-Phospho-D-gluconate + NAD+ <=> 6-Phospho-2-dehydro-D-gluconate + NADH + H+ (R02032, EC 1.1.1.43). Catalysed by phosphogluconate 2-dehydrogenase: J1899_12015.
6-Phospho-D-gluconate <=> 6-Phospho-2-dehydro-D-gluconate. 6-Phospho-D-gluconate + NADP+ <=> 6-Phospho-2-dehydro-D-gluconate + NADPH + H+ (R02034, EC 1.1.1.43). Catalysed by phosphogluconate 2-dehydrogenase: J1899_12015.
alpha-D-Glucose 6-phosphate <=> beta-D-Fructose 6-phosphate (R02740, EC 5.3.1.9). Catalysed by glucose-6-phosphate isomerase: J1899_18010.
Formate <=> CO2. Formate + NAD+ <=> H+ + CO2 + NADH (R00519, EC 1.17.1.9). Catalysed by formate dehydrogenase major subunit: fdnG (J1899_21295); formate dehydrogenase iron-sulfur subunit: J1899_21290.
2,3-Dihydroxytoluene <=> 2-Hydroxy-6-keto-2,4-heptadienoate. 2,3-Dihydroxytoluene + Oxygen <=> 2-Hydroxy-6-keto-2,4-heptadienoate (R04089, EC 1.13.11.2). Catalysed by catechol 2,3-dioxygenase: J1899_01685.
S-(Hydroxymethyl)glutathione <=> S-Formylglutathione. S-(Hydroxymethyl)glutathione + NAD+ <=> S-Formylglutathione + NADH + H+ (R06983, EC 1.1.1.284). Catalysed by S-(hydroxymethyl)glutathione dehydrogenase / alcohol dehydrogenase: J1899_03255, J1899_05435, J1899_12195.
D-Gluconic acid <=> 6-Phospho-D-gluconate. ATP + D-Gluconic acid <=> ADP + 6-Phospho-D-gluconate (R01737, EC 2.7.1.12). Catalysed by gluconokinase: gntK (J1899_21850).
2-Dehydro-3-deoxy-D-gluconate <=> (4S)-4,6-Dihydroxy-2,5-dioxohexanoate. 2-Dehydro-3-deoxy-D-gluconate + NAD+ <=> (4S)-4,6-Dihydroxy-2,5-dioxohexanoate + NADH + H+ (R01542, EC 1.1.1.127). Catalysed by 2-dehydro-3-deoxy-D-gluconate 5-dehydrogenase: kduD (J1899_04675), kduD (J1899_04680).
L-Aspartate 4-semialdehyde <=> (2S,4S)-4-Hydroxy-2,3,4,5-tetrahydrodipicolinate. L-Aspartate 4-semialdehyde + Pyruvate <=> (2S,4S)-4-Hydroxy-2,3,4,5-tetrahydrodipicolinate + H2O (R10147, EC 4.3.3.7). Catalysed by 4-hydroxy-tetrahydrodipicolinate synthase: dapA (J1899_02255), dapA (J1899_09965), dapA (J1899_11815).
L-2,4-Diaminobutanoate <=> 1,3-Diaminopropane. L-2,4-Diaminobutanoate <=> 1,3-Diaminopropane + CO2 (R07650, EC 4.1.1.86). Catalysed by L-2,4-diaminobutyrate decarboxylase: J1899_02745.
3-Hydroxypimeloyl-CoA <=> 3-Oxopimeloyl-CoA. 3-Hydroxypimeloyl-CoA + NAD+ <=> 3-Oxopimeloyl-CoA + NADH + H+ (R05305, EC 1.1.1.35). Catalysed by 3-hydroxyacyl-CoA dehydrogenase: J1899_18920.
3-Oxopimeloyl-CoA <=> Glutaryl-CoA. 3-Oxopimeloyl-CoA + CoA <=> Glutaryl-CoA + Acetyl-CoA (R05586, EC 2.3.1.16). Catalysed by acetyl-CoA acyltransferase: J1899_18915.
Ammonia <=> L-Glutamine. ATP + L-Glutamate + Ammonia <=> ADP + Orthophosphate + L-Glutamine (R00253, EC 6.3.1.2). Catalysed by glutamine synthetase: glnA (J1899_10190).
Acrylic acid <=> Acrylamide. Acrylic acid + Ammonia <=> Acrylamide + H2O (R05551, EC 3.5.1.4). Catalysed by amidase: J1899_05070, J1899_11115.
3'-Phosphoadenylyl sulfate <=> Adenylyl sulfate. 3'-Phosphoadenylyl sulfate + H2O <=> Adenylyl sulfate + Orthophosphate (R00508, EC 3.1.3.7). Catalysed by bifunctional oligoribonuclease and PAP phosphatase NrnA: J1899_16860.
Thiosulfate <=> Sulfite. Thiosulfate + Cyanide ion <=> Sulfite + Thiocyanate (R01931, EC 2.8.1.1). Catalysed by thiosulfate/3-mercaptopyruvate sulfurtransferase: J1899_13815.
D-Glucose 1-phosphate <=> UDP-glucose. UTP + D-Glucose 1-phosphate <=> Diphosphate + UDP-glucose (R00289, EC 2.7.7.9). Catalysed by UTP--glucose-1-phosphate uridylyltransferase: galU (J1899_08245), galU (J1899_20500).
UDP-glucose <=> UDP-glucuronate. UDP-glucose + H2O + 2 NAD+ <=> UDP-glucuronate + 2 NADH + 2 H+ (R00286, EC 1.1.1.22). Catalysed by UDPglucose 6-dehydrogenase: J1899_03360, J1899_20475.
Ethanol <=> Acetaldehyde. Ethanol + NAD+ <=> Acetaldehyde + NADH + H+ (R00754, EC 1.1.1.1). Catalysed by S-(hydroxymethyl)glutathione dehydrogenase / alcohol dehydrogenase: J1899_03255, J1899_05435, J1899_12195; acetaldehyde dehydrogenase / alcohol dehydrogenase: adhE.
D-Fructose 1-phosphate <=> Glycerone phosphate. D-Fructose 1-phosphate <=> Glycerone phosphate + D-Glyceraldehyde (R02568, EC 4.1.2.13). Catalysed by fructose-bisphosphate aldolase, class II: J1899_02290, J1899_21045.
alpha-D-Glucose <=> beta-D-Glucose (R01602, EC 5.1.3.3). Catalysed by aldose 1-epimerase: J1899_01170.
beta-D-Glucose <=> beta-D-Glucose 6-phosphate. ATP + beta-D-Glucose <=> ADP + beta-D-Glucose 6-phosphate (R01600, EC 2.7.1.2). Catalysed by glucokinase: J1899_15090.
alpha-D-Glucose <=> alpha-D-Glucose 6-phosphate. ATP + alpha-D-Glucose <=> ADP + alpha-D-Glucose 6-phosphate (R01786, EC 2.7.1.2). Catalysed by glucokinase: J1899_15090.
D-Glucose 1-phosphate <=> alpha-D-Glucose 6-phosphate (R00959, EC 5.4.2.2). Catalysed by phosphoglucomutase: J1899_06635.
Butanal <=> Butanoyl-CoA. Butanal + CoA + NAD+ <=> Butanoyl-CoA + NADH + H+ (R01172, EC 1.2.1.10). Catalysed by acetaldehyde dehydrogenase / alcohol dehydrogenase: adhE.
Butanoyl-CoA <=> Crotonoyl-CoA. Butanoyl-CoA + FAD <=> FADH2 + Crotonoyl-CoA (R01175, EC 1.3.8.1). Catalysed by butyryl-CoA dehydrogenase: J1899_21080.
L-Homoserine <=> O-Phospho-L-homoserine. ATP + L-Homoserine <=> ADP + O-Phospho-L-homoserine (R01771, EC 2.7.1.39). Catalysed by homoserine kinase: J1899_18720.
O-Phospho-L-homoserine <=> L-Threonine. O-Phospho-L-homoserine + H2O <=> L-Threonine + Orthophosphate (R01466, EC 4.2.3.1). Catalysed by threonine synthase: J1899_18725.
L-Threonine <=> Glycine. L-Threonine <=> Glycine + Acetaldehyde (R00751, EC 4.1.2.48). Catalysed by threonine aldolase: J1899_05880.
L-Homoserine <=> L-Aspartate 4-semialdehyde. L-Homoserine + NAD+ <=> L-Aspartate 4-semialdehyde + NADH + H+ (R01773, EC 1.1.1.3). Catalysed by homoserine dehydrogenase: J1899_18730.
L-Homoserine <=> L-Aspartate 4-semialdehyde. L-Homoserine + NADP+ <=> L-Aspartate 4-semialdehyde + NADPH + H+ (R01775, EC 1.1.1.3). Catalysed by homoserine dehydrogenase: J1899_18730.
L-Homoserine <=> O-Succinyl-L-homoserine. Succinyl-CoA + L-Homoserine <=> CoA + O-Succinyl-L-homoserine (R01777, EC 2.3.1.46). Catalysed by homoserine O-succinyltransferase/O-acetyltransferase: metA (J1899_13715).
(S)-Lactate <=> Pyruvate. (S)-Lactate + NAD+ <=> Pyruvate + NADH + H+ (R00703, EC 1.1.1.27). Catalysed by L-lactate dehydrogenase: J1899_15115.
4-Hydroxyphenylacetate <=> 3,4-Dihydroxyphenylacetate. 4-Hydroxyphenylacetate + Oxygen + NADH + H+ <=> 3,4-Dihydroxyphenylacetate + NAD+ + H2O (R02698, EC 1.14.14.9). Catalysed by 4-hydroxyphenylacetate 3-monooxygenase: hpaB (J1899_15635).
N-Succinyl-LL-2,6-diaminoheptanedioate <=> LL-2,6-Diaminoheptanedioate. N-Succinyl-LL-2,6-diaminoheptanedioate + H2O <=> Succinate + LL-2,6-Diaminoheptanedioate (R02734, EC 3.5.1.18). Catalysed by succinyl-diaminopimelate desuccinylase: pepV (J1899_17255).
LL-2,6-Diaminoheptanedioate <=> meso-2,6-Diaminoheptanedioate (R02735, EC 5.1.1.7). Catalysed by diaminopimelate epimerase: J1899_13265.
meso-2,6-Diaminoheptanedioate <=> L-Lysine. meso-2,6-Diaminoheptanedioate <=> L-Lysine + CO2 (R00451, EC 4.1.1.20). Catalysed by diaminopimelate decarboxylase: lysA (J1899_14460).
D-Fructose <=> D-Fructose 1-phosphate. Protein N(pi)-phospho-L-histidine + D-Fructose <=> Protein histidine + D-Fructose 1-phosphate (R03232, EC 2.7.1.202). Catalysed by fructose PTS system EIIBC or EIIC component: J1899_13130.
D-Allose 6-phosphate <=> D-Allulose 6-phosphate (R09030, EC 5.3.1.6). Catalysed by ribose 5-phosphate isomerase B: rpiB.
3-Hydroxy-3-(4-methylpent-3-en-1-yl)glutaryl-CoA <=> 7-Methyl-3-oxo-6-octenoyl-CoA. 3-Hydroxy-3-(4-methylpent-3-en-1-yl)glutaryl-CoA <=> 7-Methyl-3-oxo-6-octenoyl-CoA + Acetate (R08090, EC 4.1.3.4). Catalysed by hydroxymethylglutaryl-CoA lyase: J1899_14575.
7-Methyl-3-oxo-6-octenoyl-CoA <=> 5-Methylhex-4-enoyl-CoA + Acetyl-CoA. 7-Methyl-3-oxo-6-octenoyl-CoA + CoA <=> 5-Methylhex-4-enoyl-CoA + Acetyl-CoA (R08091, EC 2.3.1.16). Catalysed by acetyl-CoA acyltransferase: J1899_18915.
5-Methyl-3-oxo-4-hexenoyl-CoA <=> 3-Methylcrotonyl-CoA. 5-Methyl-3-oxo-4-hexenoyl-CoA + CoA <=> 3-Methylcrotonyl-CoA + Acetyl-CoA (R08095, EC 2.3.1.16). Catalysed by acetyl-CoA acyltransferase: J1899_18915.
O-Phospho-L-serine <=> 3-Phosphonooxypyruvate. O-Phospho-L-serine + 2-Oxoglutarate <=> 3-Phosphonooxypyruvate + L-Glutamate (R04173, EC 2.6.1.52). Catalysed by phosphoserine aminotransferase: serC (J1899_07025).
2,3,4,5-Tetrahydrodipicolinate <=> (2S,4S)-4-Hydroxy-2,3,4,5-tetrahydrodipicolinate. 2,3,4,5-Tetrahydrodipicolinate + NAD+ + H2O <=> (2S,4S)-4-Hydroxy-2,3,4,5-tetrahydrodipicolinate + NADH + H+ (R04198, EC 1.17.1.8). Catalysed by 4-hydroxy-tetrahydrodipicolinate reductase: J1899_14065.
2,3,4,5-Tetrahydrodipicolinate <=> (2S,4S)-4-Hydroxy-2,3,4,5-tetrahydrodipicolinate. 2,3,4,5-Tetrahydrodipicolinate + NADP+ + H2O <=> (2S,4S)-4-Hydroxy-2,3,4,5-tetrahydrodipicolinate + NADPH + H+ (R04199, EC 1.17.1.8). Catalysed by 4-hydroxy-tetrahydrodipicolinate reductase: J1899_14065.
N-Succinyl-LL-2,6-diaminoheptanedioate <=> N-Succinyl-2-L-amino-6-oxoheptanedioate. N-Succinyl-LL-2,6-diaminoheptanedioate + 2-Oxoglutarate <=> N-Succinyl-2-L-amino-6-oxoheptanedioate + L-Glutamate (R04475, EC 2.6.1.17). Catalysed by acetylornithine/N-succinyldiaminopimelate aminotransferase: J1899_07425.
3-Sulfocatechol <=> 2-Hydroxymuconate. 3-Sulfocatechol + Oxygen + H2O <=> 2-Hydroxymuconate + Sulfite (R07795, EC 1.13.11.2). Catalysed by catechol 2,3-dioxygenase: J1899_01685.
Chloroacetaldehyde <=> Chloroacetic acid. Chloroacetaldehyde + NAD+ + H2O <=> Chloroacetic acid + NADH + H+ (R05286, EC 1.2.1.3). Catalysed by aldehyde dehydrogenase (NAD+): J1899_05065, J1899_12310, J1899_19185.
trans-3-Chloro-2-propene-1-ol <=> trans-3-Chloroallyl aldehyde. trans-3-Chloro-2-propene-1-ol + NAD+ <=> trans-3-Chloroallyl aldehyde + NADH + H+ (R05233, EC 1.1.1.1). Catalysed by S-(hydroxymethyl)glutathione dehydrogenase / alcohol dehydrogenase: J1899_03255, J1899_05435, J1899_12195; acetaldehyde dehydrogenase / alcohol dehydrogenase: adhE.
trans-3-Chloroallyl aldehyde <=> trans-3-Chloroacrylic acid. trans-3-Chloroallyl aldehyde + H2O <=> trans-3-Chloroacrylic acid + 2 H+ (R05237, EC 1.2.1.3). Catalysed by aldehyde dehydrogenase (NAD+): J1899_05065, J1899_12310, J1899_19185.
cis-3-Chloro-2-propene-1-ol <=> cis-3-Chloroallyl aldehyde. cis-3-Chloro-2-propene-1-ol + NAD+ <=> cis-3-Chloroallyl aldehyde + NADH + H+ (R05234, EC 1.1.1.1). Catalysed by S-(hydroxymethyl)glutathione dehydrogenase / alcohol dehydrogenase: J1899_03255, J1899_05435, J1899_12195; acetaldehyde dehydrogenase / alcohol dehydrogenase: adhE.
cis-3-Chloroallyl aldehyde <=> cis-3-Chloroacrylic acid. cis-3-Chloroallyl aldehyde + H2O <=> cis-3-Chloroacrylic acid + 2 H+ (R05238, EC 1.2.1.3). Catalysed by aldehyde dehydrogenase (NAD+): J1899_05065, J1899_12310, J1899_19185.
3-Vinylcatechol <=> 2-Hydroxy-6-oxoocta-2,4,7-trienoate. 3-Vinylcatechol + Oxygen <=> 2-Hydroxy-6-oxoocta-2,4,7-trienoate (R05404, EC 1.13.11.2). Catalysed by catechol 2,3-dioxygenase: J1899_01685.
Benzoylacetyl-CoA <=> Benzoyl-CoA. Benzoylacetyl-CoA + CoA <=> Benzoyl-CoA + Acetyl-CoA (R05506, EC 2.3.1.16). Catalysed by acetyl-CoA acyltransferase: J1899_18915.
4-Chlorocatechol <=> 5-Chloro-2-hydroxymuconic semialdehyde. 4-Chlorocatechol + Oxygen <=> 5-Chloro-2-hydroxymuconic semialdehyde (R05406, EC 1.13.11.2). Catalysed by catechol 2,3-dioxygenase: J1899_01685.
1-Hydroxymethylnaphthalene <=> 1-Naphthaldehyde. 1-Hydroxymethylnaphthalene + NAD+ <=> 1-Naphthaldehyde + NADH + H+ (R06917, EC 1.1.1.1). Catalysed by S-(hydroxymethyl)glutathione dehydrogenase / alcohol dehydrogenase: J1899_03255, J1899_05435, J1899_12195; acetaldehyde dehydrogenase / alcohol dehydrogenase: adhE.
(2-Naphthyl)methanol <=> 2-Naphthaldehyde. (2-Naphthyl)methanol + NAD+ <=> 2-Naphthaldehyde + NADH + H+ (R06927, EC 1.1.1.1). Catalysed by S-(hydroxymethyl)glutathione dehydrogenase / alcohol dehydrogenase: J1899_03255, J1899_05435, J1899_12195; acetaldehyde dehydrogenase / alcohol dehydrogenase: adhE.
2-Phenylacetamide <=> Phenylacetic acid. 2-Phenylacetamide + H2O <=> Phenylacetic acid + Ammonia (R02540, EC 3.5.1.4). Catalysed by amidase: J1899_05070, J1899_11115.
3-Hydroxy-5-oxohexanoate <=> 3-Hydroxy-5-oxohexanoyl-CoA. 3-Hydroxy-5-oxohexanoate + Acetyl-CoA <=> 3-Hydroxy-5-oxohexanoyl-CoA + Acetate (R07832, EC 2.8.3.8). Catalysed by acetate CoA/acetoacetate CoA-transferase alpha subunit: J1899_13495.
Benzamide <=> Benzoate. Benzamide + H2O <=> Benzoate + Ammonia (R05590, EC 3.5.1.4). Catalysed by amidase: J1899_05070, J1899_11115.
3,24-Dioxocholest-4-en-26-oyl-CoA <=> 3-Oxochol-4-en-24-oyl-CoA. 3,24-Dioxocholest-4-en-26-oyl-CoA + CoA <=> 3-Oxochol-4-en-24-oyl-CoA + Propanoyl-CoA (R13467, EC 2.3.1.16). Catalysed by acetyl-CoA acyltransferase: J1899_18915.
3,22-Dioxochol-4-en-24-oyl-CoA <=> 3-Oxopregnene-20-carboxyl-CoA. 3,22-Dioxochol-4-en-24-oyl-CoA + CoA <=> 3-Oxopregnene-20-carboxyl-CoA + Acetyl-CoA (R13471, EC 2.3.1.16). Catalysed by acetyl-CoA acyltransferase: J1899_18915.
3-[(3aS,4S,5R,7aS)-5-Hydroxy-7a-methyl-1-oxooctahydro-1H-inden-4-yl]-3-oxopropanoyl-CoA <=> (3aS,4S,5R,7aS)-5-Hydroxy-7a-methyl-1-oxooctahydro-1H-indene-4-carboxyl-CoA + Acetyl-CoA. 3-[(3aS,4S,5R,7aS)-5-Hydroxy-7a-methyl-1-oxooctahydro-1H-inden-4-yl]-3-oxopropanoyl-CoA + CoA <=> (3aS,4S,5R,7aS)-5-Hydroxy-7a-methyl-1-oxooctahydro-1H-indene-4-carboxyl-CoA + Acetyl-CoA (R13479, EC 2.3.1.16). Catalysed by acetyl-CoA acyltransferase: J1899_18915.
9-Carboxy-6-methyl-3,7-dioxononanoyl-CoA <=> 7-Carboxy-4-methyl-5-oxoheptanoyl-CoA. 9-Carboxy-6-methyl-3,7-dioxononanoyl-CoA + CoA <=> 7-Carboxy-4-methyl-5-oxoheptanoyl-CoA + Acetyl-CoA (R13483, EC 2.3.1.16). Catalysed by acetyl-CoA acyltransferase: J1899_18915.

## Other genes on the map
kduI (J1899_04645): 5-dehydro-4-deoxy-D-glucuronate isomerase [K01815; EC 5.3.1.17]
J1899_15615: LLM class flavin-dependent oxidoreductase [K17228; EC 1.14.14.35]
J1899_01430: cupin domain-containing protein [K26933; EC 4.2.99.25]

## Modules complete in this genome
Formaldehyde assimilation, ribulose monophosphate pathway (M00345)
Pentose phosphate pathway (Pentose phosphate cycle) (M00004)
Pentose phosphate pathway, oxidative phase, glucose-6P => ribulose-5P (M00006)
Pentose phosphate pathway, non-oxidative phase, fructose-6P => ribose-5P (M00007)
Assimilatory nitrate reduction, nitrate => ammonia (M00531)
Phosphate acetyltransferase-acetate kinase pathway, acetyl-CoA => acetate (M00579)
Pentose phosphate pathway, archaea, fructose-6P => ribose-5P (M00580)
Methylcitrate cycle (M00982)
